thiamine diphosphate biosynthesis II (Bacillus) in an organism or community that the file does not name
Subsystem of ccme_p (ZOROLOLO/Chroococcidiopsis_GEM), a genome-scale metabolic model of an organism or community that the file does not name. It holds 3 reactions and 2 genes.

1. 2-methyl-4-amino-5-hydroxymethylpyrimidine-diphosphate:4-methyl-5-(2-phosphoethyl)-thiazole 2-methyl-4-aminopyridine-5-methenyltransferase, EC 2.5.1.3
   4-Methyl-5--2-phosphoethyl-thiazole + 4-Amino-2-methyl-5-diphosphomethylpyrimidine => PPi + Thiamine phosphate  (cytosol)
   Genes: NZ_CP083761_1_3267

2. ATP:thiamin-phosphate phosphotransferase, EC 2.7.4.16
   H+ + ATP + Thiamine phosphate => TPP + ADP  (cytosol)
   Genes: NZ_CP083761_1_78

3. thiamine-phosphate diphosphorylase, EC 2.5.1.3
   H+ + 4-Amino-2-methyl-5-diphosphomethylpyrimidine + 2-(2-Carboxy-4-methylthiazol-5-yl)ethyl phosphate => PPi + CO2 + Thiamine phosphate  (cytosol)
   Genes: NZ_CP083761_1_3267